2702.461 (emmamglass/bacterialvaginosis_interactions): Taurine and hypotaurine metabolism
Organism: Gardnerella vaginalis
3 reactions and 2 genes.
The model file names no subsystems; reactions are grouped by the subsystem or pathway that their identifiers have in BiGG, VMH, KEGG or MetaCyc, so a group may be only a fragment of its pathway.
The model names genes by KEGG entries, such as gva:HMPREF0424_0624. These are probably homologs, not this organism's own genes.

1. Acetyl-Coa:Phosphate Acetyltransferase, EC 2.3.1.8
   Phosphate + Acetyl-CoA <=> CoA + Acetylphosphate  (cytosol)
   Genes: gva:HMPREF0424_0624

2. Acetate Kinase (Ec:2.7.2.1), EC 2.7.2.15
   ATP + Acetate <=> ADP + Acetylphosphate  (cytosol)
   Genes: gva:HMPREF0424_0623

3. Cysteamine:oxygen oxidoreductase, EC 1.13.11.19
   Cysteamine + O2 <=> H+ + Hypotaurine  (cytosol)

Genes: gva:HMPREF0424_0624, gva:HMPREF0424_0623